Variovorax_paradoxus_EPS_SEED_model (yw595/SEED): Ascorbate and aldarate metabolism
Organism: Variovorax paradoxus EPS
7 reactions and 7 genes.
The model file names no subsystems; reactions are grouped by the subsystem or pathway that their identifiers have in BiGG, VMH, KEGG or MetaCyc, so a group may be only a fragment of its pathway.

1. D-galactarate hydro-lyase (rxn03887), EC 4.2.1.42
   D-Mucic acid → H2O + 5-Dehydro-4-deoxy-D-glucarate  (cytosol)
   Genes: peg.1940

2. 5-Dehydro-4-deoxy-D-glucarate hydro-lyase (decarboxylating) (rxn01634), EC 4.2.1.41
   H+ + 5-Dehydro-4-deoxy-D-glucarate → H2O + CO2 + 2,5-Dioxopentanoate  (cytosol)
   Genes: peg.1948

3. D-glucarate hydro-lyase (rxn07845), EC 4.2.1.40
   D-Glucarate → H2O + 2-Dehydro-3-deoxy-D-glucarate  (cytosol)
   Genes: peg.1951

4. L-Arabinono-1,4-lactone lactonohydrolase (rxn01830), EC 3.1.1.15
   H2O + L-Arabinono-1,4-lactone ⇌ H+ + L-Arabinonate  (cytosol)
   Genes: peg.1145

5. L-Arabinonate hydro-lyase (rxn01828), EC 4.2.1.25
   L-Arabinonate → H2O + 2-Dehydro-3-deoxy-L-pentonate  (cytosol)
   Genes: (peg.4309) or (peg.1156)

6. 2-Dehydro-3-deoxy-L-arabinonate hydro-lyase (rxn01633), EC 4.2.1.43
   2-Dehydro-3-deoxy-L-pentonate → H2O + 2,5-Dioxopentanoate  (cytosol)
   Genes: peg.1157

7. D-Glucarate hydro-lyase (rxn01989), EC 4.2.1.40
   D-Glucarate → H2O + 5-Dehydro-4-deoxy-D-glucarate  (cytosol)
   Genes: peg.1951

Genes: peg.1940, peg.4309, peg.1156, peg.1951, peg.1948, peg.1145, peg.1157